One subsystem of AGORA2 Staphylococcus aureus NN54, a genome-scale metabolic model of Staphylococcus aureus NN54, version 2.01: 3 reactions and 4 genes.

- Nicotinamide adenine dinucleotide + Prephenate => 3-(4-hydroxyphenyl)pyruvate + Carbon dioxide + Nicotinamide adenine dinucleotide - reduced in the cytosol. prephenate dehydrogenase (EC 1.3.1.12), encoded by 1161392.3.357_15.peg.
- 2-Oxoglutarate + L-tyrosine <=> 3-(4-hydroxyphenyl)pyruvate + L-glutamate in the cytosol. Tyrosine Transaminase (EC 2.6.1.1, 2.6.1.5, 2.6.1.57, 2.6.1.9), encoded by 1161392.3.1058_21.peg or 1161392.3.1431_17.peg.
- Nicotinamide adenine dinucleotide phosphate + Prephenate => 3-(4-hydroxyphenyl)pyruvate + Carbon dioxide + Nicotinamide adenine dinucleotide phosphate - reduced in the cytosol. PrephenateNADP+ oxidoreductase(decarboxylating) (EC 1.3.1.13), encoded by NN54_RS01920.

Genes: 1161392.3.357_15.peg, NN54_RS01920, 1161392.3.1058_21.peg, 1161392.3.1431_17.peg

Subsystem: Tyrosine metabolism